Biotin metabolism - Streptococcus agalactiae 138spar
KEGG pathway sagc00780
Organism: Streptococcus agalactiae 138spar (Prokaryotes > Bacteria > Bacilli > Streptococcus)
Genes are placed on KEGG's reference pathway by orthology. The organism may not use every step.
Class: Metabolism > Metabolism of cofactors and vitamins

[Pimeloyl-ACP biosynthesis, BioC-BioH pathway, malonyl-ACP => pimeloyl-ACP (module M00572, partly present)]
(1) Malonyl-[acyl-carrier protein] => Malonyl-[acp] methyl ester. Reaction R09543. No gene is listed for this step.
(2) Malonyl-[acp] methyl ester => 3-Ketoglutaryl-[acp] methyl ester. Malonyl-[acp] methyl ester + Malonyl-[acyl-carrier protein] <=> 3-Ketoglutaryl-[acp] methyl ester + CO2 + Acyl-carrier protein (R10115, EC 2.3.1.179). Catalysed by 3-oxoacyl-[acyl-carrier-protein] synthase II: DN94_00650.
(3) 3-Ketoglutaryl-[acp] methyl ester => 3-Hydroxyglutaryl-[acp] methyl ester. 3-Ketoglutaryl-[acp] methyl ester + NADPH + H+ <=> 3-Hydroxyglutaryl-[acp] methyl ester + NADP+ (R10116, EC 1.1.1.100). Catalysed by 3-oxoacyl-[acyl-carrier protein] reductase: DN94_00645, fabG (DN94_06885).
(4) 3-Hydroxyglutaryl-[acp] methyl ester => Enoylglutaryl-[acp] methyl ester. 3-Hydroxyglutaryl-[acp] methyl ester <=> Enoylglutaryl-[acp] methyl ester + H2O (R10117, EC 4.2.1.59). Catalysed by 3-hydroxyacyl-[acyl-carrier-protein] dehydratase: DN94_00660, DN94_05065.
(5) Enoylglutaryl-[acp] methyl ester => Glutaryl-[acp] methyl ester. Reaction R10118. No gene is listed for this step.
(6) Glutaryl-[acp] methyl ester => 3-Ketopimeloyl-[acp] methyl ester. Glutaryl-[acp] methyl ester + Malonyl-[acyl-carrier protein] <=> 3-Ketopimeloyl-[acp] methyl ester + CO2 + Acyl-carrier protein (R10119, EC 2.3.1.179). Catalysed by 3-oxoacyl-[acyl-carrier-protein] synthase II: DN94_00650.
(7) 3-Ketopimeloyl-[acp] methyl ester => 3-Hydroxypimeloyl-[acp] methyl ester. 3-Ketopimeloyl-[acp] methyl ester + NADPH + H+ <=> 3-Hydroxypimeloyl-[acp] methyl ester + NADP+ (R10120, EC 1.1.1.100). Catalysed by 3-oxoacyl-[acyl-carrier protein] reductase: DN94_00645, fabG.
(8) 3-Hydroxypimeloyl-[acp] methyl ester => Enoylpimeloyl-[acp] methyl ester. 3-Hydroxypimeloyl-[acp] methyl ester <=> Enoylpimeloyl-[acp] methyl ester + H2O (R10121, EC 4.2.1.59). Catalysed by 3-hydroxyacyl-[acyl-carrier-protein] dehydratase: DN94_00660, DN94_05065.
(9) Enoylpimeloyl-[acp] methyl ester => Pimeloyl-[acyl-carrier protein] methyl ester. Reaction R10122. No gene is listed for this step.
(10) Pimeloyl-[acyl-carrier protein] methyl ester => Pimeloyl-[acyl-carrier protein]. Reaction R09725. No gene is listed for this step.

[Further reactions]
- Biotin => Biotinyl-5'-AMP. ATP + Biotin <=> Diphosphate + Biotinyl-5'-AMP (R01074, EC 6.3.4.15). Catalysed by BirA family transcriptional regulator, biotin operon repressor / biotin---[acetyl-CoA-carboxylase] ligase: DN94_03930.
- Biotinyl-5'-AMP => Holo-[carboxylase]. Biotinyl-5'-AMP + Apo-[carboxylase] <=> AMP + Holo-[carboxylase] (R05145, EC 6.3.4.15). Catalysed by BirA family transcriptional regulator, biotin operon repressor / biotin---[acetyl-CoA-carboxylase] ligase: DN94_03930.
